. (ModelSEED/MicrobiomeNotebooks): Citrate cycle (TCA cycle)
Organism: Eubacterium ventriosum ATCC 27560
7 reactions and 7 genes.
The model file names no subsystems; reactions are grouped by the subsystem or pathway that their identifiers have in BiGG, VMH, KEGG or MetaCyc, so a group may be only a fragment of its pathway.

- L-Malate ⇌ H2O + Fumarate in the cytosol. (S)-malate hydro-lyase (fumarate-forming) (EC 4.2.1.2), encoded by KGLJGB_02215 or KGLJGB_02220.
- NADP + Isocitrate ⇌ NADPH + H+ + Oxalosuccinate in the cytosol. Isocitrate:NADP+ oxidoreductase (decarboxylating) (EC 1.1.1.42), encoded by KGLJGB_07760.
- H+ + Oxalosuccinate → CO2 + 2-Oxoglutarate in the cytosol. oxalosuccinate carboxy-lyase (2-oxoglutarate-forming) (EC 1.1.1.42, 4.1.1.-), encoded by KGLJGB_07760.
- Isocitrate ⇌ H2O + cis-Aconitate in the cytosol. isocitrate hydro-lyase (cis-aconitate-forming) (EC 4.2.1.3), encoded by KGLJGB_01845.
- Citrate ⇌ H2O + cis-Aconitate in the cytosol. citrate hydro-lyase (cis-aconitate-forming) (EC 4.2.1.3, 4.2.1.4), encoded by KGLJGB_01845.
- H2O + Acetyl-CoA + Oxaloacetate → CoA + H+ + Citrate in the cytosol. acetyl-CoA:oxaloacetate C-acetyltransferase (thioester-hydrolysing) (EC 2.3.3.1, 2.3.3.16, 2.3.3.3), encoded by KGLJGB_05830 or KGLJGB_06570 or KGLJGB_11110.
- CoA + Succinate + ITP → Phosphate + Succinyl-CoA + IDP in the cytosol. Succinate:CoA ligase (IDP-forming) (EC 6.2.1.4), no gene assigned.

Genes: KGLJGB_07760, KGLJGB_02215, KGLJGB_02220, KGLJGB_01845, KGLJGB_05830, KGLJGB_06570, KGLJGB_11110